One subsystem of AGORA2 Staphylococcus aureus subsp aureus TCH130, a genome-scale metabolic model of Staphylococcus aureus subsp aureus TCH130, version 2.01: 3 reactions and 4 genes.

reaction | equation | compartment | EC | gene rule | PMID
4-Hydroxy-L-threonine synthase | H2O + O-Phospho-4-hydroxy-L-threonine → 4-Hydroxy-L-threonine + phosphate | cytosol | 4.2.3.1 | HMPREF0774_RS09010 | -
Pyridoxine biosynthesis glutamine amidotransferase | Glyceraldehyde 3-phosphate + L-glutamine + D-ribulose 5-phosphate(2-) → L-glutamate + 3 H2O + H+ + phosphate + Pyridoxal 5-phosphate | cytosol | 2.4.2.- | HMPREF0774_RS14545 or HMPREF0774_RS14540 | -
Pyridoxal Kinase | ATP + Pyridoxal → ADP + H+ + Pyridoxal 5-phosphate | cytosol | 2.7.1.35 | 548474.3.1648_12.peg | -

Subsystem: Vitamin B6 metabolism